Pathway: Chloroalkane and chloroalkene degradation - Alteromonas sp. RKMC-009
KEGG pathway alr00625
Organism: Alteromonas sp. RKMC-009 (Prokaryotes > Bacteria > other Gammaproteobacteria > Alteromonas)
The steps and any description are KEGG's general ones. This genome's genes are matched to them by orthology.
Class: Metabolism > Xenobiotics biodegradation and metabolism

Reactions:
- 2-Chloroethanol => Chloroacetaldehyde. 2-Chloroethanol + 2 Ferricytochrome c <=> Chloroacetaldehyde + 2 Ferrocytochrome c + 2 H+ (R05285, EC 1.1.2.8). Catalysed by alcohol dehydrogenase (cytochrome c): DS731_13535, DS731_19985.
- Chloroacetaldehyde => Chloroacetic acid. Chloroacetaldehyde + NAD+ + H2O <=> Chloroacetic acid + NADH + H+ (R05286, EC 1.2.1.3). Catalysed by aldehyde dehydrogenase (NAD+): DS731_18425, DS731_12785.
- Chloroacetic acid => Glycolate. Chloroacetic acid + H2O <=> Glycolate + Hydrochloric acid (R05287, EC 3.8.1.2). Catalysed by 2-haloacid dehalogenase: DS731_20185, DS731_12885.
- trans-3-Chloro-2-propene-1-ol => trans-3-Chloroallyl aldehyde. trans-3-Chloro-2-propene-1-ol + NAD+ <=> trans-3-Chloroallyl aldehyde + NADH + H+ (R05233, EC 1.1.1.1). Catalysed by S-(hydroxymethyl)glutathione dehydrogenase / alcohol dehydrogenase: DS731_06510, DS731_20130.
- trans-3-Chloroallyl aldehyde => trans-3-Chloroacrylic acid. trans-3-Chloroallyl aldehyde + H2O <=> trans-3-Chloroacrylic acid + 2 H+ (R05237, EC 1.2.1.3). Catalysed by aldehyde dehydrogenase (NAD+): DS731_18425, DS731_12785.
- cis-3-Chloro-2-propene-1-ol => cis-3-Chloroallyl aldehyde. cis-3-Chloro-2-propene-1-ol + NAD+ <=> cis-3-Chloroallyl aldehyde + NADH + H+ (R05234, EC 1.1.1.1). Catalysed by S-(hydroxymethyl)glutathione dehydrogenase / alcohol dehydrogenase: DS731_06510, DS731_20130.
- cis-3-Chloroallyl aldehyde => cis-3-Chloroacrylic acid. cis-3-Chloroallyl aldehyde + H2O <=> cis-3-Chloroacrylic acid + 2 H+ (R05238, EC 1.2.1.3). Catalysed by aldehyde dehydrogenase (NAD+): DS731_18425, DS731_12785.
